Fructose and mannose metabolism in Haemophilus influenzae
Subsystem of 727.972 (emmamglass/Bacterial_Pathogens_GENRE_Database), a genome-scale metabolic model of Haemophilus influenzae. It holds 14 reactions and 19 genes.
The model file names no subsystems; reactions are grouped by the subsystem or pathway that their identifiers have in BiGG, VMH, KEGG or MetaCyc, so a group may be only a fragment of its pathway.
Identifiers like hiu:HIB_12710 are KEGG genes, often of other species, which seem to stand in for this genome's matching genes.

1. alpha-D-Glucose aldose-ketose-isomerase (rxn32387_c), EC 5.3.1.5
   ALPHA-D-GLUCOSE ⇌ D-Fructose  (cytosol)
   Genes: hiu:HIB_12710

2. Protein-N(pai)-phosphohistidine:sugar N(pai)-phosphotransferase (rxn06348_c), EC 2.7.1.69
   D-Fructose + Protein N-pros-phosphohistidine ⇌ D-fructose-1-phosphate + Protein histidine  (cytosol)
   Genes: hif:HIBPF_18840 or bthv:CQJ30_06945

3. D-Fructose 1-phosphate D-glyceraldehyde-3-phosphate-lyase (rxn38459_c), EC 4.1.2.13
   D-fructose-1-phosphate ⇌ D-Glyceraldehyde + Glycerone-phosphate  (cytosol)
   Genes: hip:CGSHiEE_00370

4. L-Fuculose-1-Phosphate Lactaldehyde-Lyase (rxn31851_c), EC 4.1.2.17
   L-Fuculose1-phosphate ⇌ L-Lactaldehyde + Glycerone-phosphate  (cytosol)
   Genes: rpne:NCTC8284_00979 or mvu:Metvu_0373 or hit:NTHI0866 or hin:HI0611

5. Fructose-1-Phosphate Kinase (rxn30019_c), EC 2.7.1.56
   ATP + D-fructose-1-phosphate ⇌ ADP + H+ + D-fructose-1,6-bisphosphate  (cytosol)
   Genes: hin:HI0447

6. Protein-N(pai)-phosphohistidine:sugar N(pai)-phosphotransferase (rxn06224_c), EC 2.7.1.69
   D-Mannitol + Protein N-pros-phosphohistidine ⇌ Protein histidine + 1-O-phosphonato-D-mannitol  (cytosol)
   Genes: dat:HRM2_08670 or bld:BLi00506

7. Protein-N(pai)-phosphohistidine:sugar N(pai)-phosphotransferase (rxn15351_c), EC 2.7.1.69
   beta-D-Mannose + Protein N-pros-phosphohistidine ⇌ D-mannose-6-phosphate + Protein histidine  (cytosol)
   Genes: lalw:BTM29_03550

8. D-mannose-6-phosphate aldose-ketose-isomerase (rxn32684_c), EC 5.3.1.8
   D-mannose-6-phosphate ⇌ 6-O-phosphonato-beta-D-fructofuranose  (cytosol)
   Genes: hia:H733_0771

9. D-Mannose 6-phosphate 1,6-phosphomutase (rxn32754_c), EC 5.4.2.8
   D-Mannose1-phosphate ⇌ D-mannose-6-phosphate  (cytosol)
   Genes: hie:R2846_1585

10. beta-D-Fructan fructohydrolase (rxn15088_c), EC 3.2.1.80
   Levan + H2O ⇌ D-Fructose  (cytosol)
   Genes: marf:CJ739_2575

11. L-Fucose Aldose-Ketose-Isomerase (rxn02263_c), EC 5.3.1.25, 5.3.1.3
   L-Fucose ⇌ L-Fuculose  (cytosol)
   Genes: hiw:NTHI477_00998

12. ATP:L-fuculose 1-phosphotransferase (rxn02319_c), EC 2.7.1.51
   ATP + L-Fuculose ⇌ ADP + H+ + L-Fuculose1-phosphate  (cytosol)
   Genes: hie:R2846_0401

13. D-Allose-6-Phosphate Aldose-Ketose-Isomerase (rxn08113_c), EC 5.3.1.-
   D-Allose 6-phosphate ⇌ Allulose 6-phosphate  (cytosol)
   Genes: pcay:FRD00_24375

14. Mannose-1-Phosphate Guanylyltransferase (rxn33633_c), EC 2.7.7.13
   GTP + D-Mannose1-phosphate → PPi + GDP-mannose  (cytosol)
   Genes: ful:C4N20_04100